One subsystem of output_orthofinder_from_HS (PaulineGHG/aucomana), a genome-scale metabolic model of an organism or community that the file does not name: 4 reactions and 5 genes.

1. acetyl-CoA acetyltransferase
   2 acetyl-CoA ⇌ CoA + acetoacetyl-CoA  (cytosol)
   Genes: (SF2854) or (SF3921) or (SF2420)

2. fatty oxidation complex, alpha subunit FadJ
   (S)-3-hydroxybutanoyl-CoA + NAD+ ⇌ acetoacetyl-CoA + NADH + H+  (cytosol)
   Genes: (SF3922) or (SF2419)

3. acetyl-CoA acetyltransferase
   butanoyl-CoA + acetyl-CoA ⇌ 3-oxohexanoyl-CoA + CoA  (cytosol)
   Genes: (SF2854) or (SF3921) or (SF2420)

4. fatty oxidation complex, alpha subunit FadJ
   (S)-3-hydroxyhexanoyl-CoA + NAD+ ⇌ 3-oxohexanoyl-CoA + NADH + H+  (cytosol)
   Genes: (SF3922) or (SF2419)

Subsystem: pyruvate fermentation to hexanol (engineered)